AGORA 1.03 Enterococcus faecalis TX1322: Vitamin B6 metabolism
Organism: Enterococcus faecalis TX1322
4 reactions and 3 genes.

1. 4-Hydroxy-L-threonine synthase (4HTHRS), EC 4.2.3, 4.2.3.1
   H2O + O-Phospho-4-hydroxy-L-threonine -> 4-Hydroxy-L-threonine + phosphate  (cytosol)
   Genes: 525278.3.peg.1265

2. 4-hydroxythreonine-4-phosphate dehydrogenase (AMOPBHL)
   2-Amino-3-oxo-4-phosphonooxybutyrate + H+ -> 3-Amino-2-oxopropyl phosphate + CO2  (cytosol)

3. Erythrose 4-phosphate dehydrogenase (E4PD), EC 1.2.1.72
   D-Erythrose 4-phosphate + H2O + NAD+ <-> 4-Phospho-D-erythronate + 2 H+ + NADH  (cytosol)
   Genes: 525278.3.peg.174 or 525278.3.peg.568

4. Pyridoxal Kinase (PYDXK), EC 2.7.1.35
   ATP + Pyridoxal -> ADP + H+ + Pyridoxal 5-phosphate  (cytosol)

Genes: 525278.3.peg.1265, 525278.3.peg.174, 525278.3.peg.568